Nucleotide metabolism - Amedibacterium intestinale 9CBEGH2
KEGG pathway absi01232
Organism: Amedibacterium intestinale 9CBEGH2 (Prokaryotes > Bacteria > other Bacillota > Amedibacterium)
The steps and any description are KEGG's general ones. This genome's genes are matched to them by orthology.
Class: Pathway map

## Guanine ribonucleotide biosynthesis, IMP => GDP,GTP (module M00050, partly present)
1. IMP => Xanthosine 5'-phosphate. IMP + NAD+ + H2O <=> Xanthosine 5'-phosphate + NADH + H+ (R01130, EC 1.1.1.205). Catalysed by IMP dehydrogenase: A9CBEGH2_23840.
2. Xanthosine 5'-phosphate => GMP. ATP + Xanthosine 5'-phosphate + Ammonia <=> AMP + Diphosphate + GMP (R01230, EC 6.3.5.2). Catalysed by GMP synthase (glutamine-hydrolysing): guaA (A9CBEGH2_14060). Alternatively: ATP + Xanthosine 5'-phosphate + L-Glutamine + H2O <=> AMP + Diphosphate + GMP + L-Glutamate (R01231, EC 6.3.5.2). Catalysed by GMP synthase (glutamine-hydrolysing): guaA.
3. GMP <=> GDP. ATP + GMP <=> ADP + GDP (R00332, EC 2.7.4.8). Catalysed by guanylate kinase: gmk (A9CBEGH2_03660).
4. GDP <=> GTP. Reaction R00330. No gene is listed for this step.

## Deoxyribonucleotide biosynthesis, ADP/GDP/CDP/UDP => dATP/dGTP/dCTP/dUTP (module M00053, partly present)
1. ADP => dADP. dADP + Thioredoxin disulfide + H2O <=> Thioredoxin + ADP (R02017, EC 1.17.4.1). Catalysed by ribonucleoside-diphosphate reductase alpha chain: A9CBEGH2_19670; ribonucleoside-diphosphate reductase beta chain: nrdB (A9CBEGH2_19660).
2. dADP <=> dATP. Reaction R01137. No gene is listed for this step.
3. New starting compound: GDP => dGDP. dGDP + Thioredoxin disulfide + H2O <=> GDP + Thioredoxin (R02019, EC 1.17.4.1). Catalysed by ribonucleoside-diphosphate reductase alpha chain: A9CBEGH2_19670; ribonucleoside-diphosphate reductase beta chain: nrdB.
4. dGDP <=> dGTP. Reaction R01857. No gene is listed for this step.
5. New starting compound: CDP => dCDP. dCDP + Thioredoxin disulfide + H2O <=> Thioredoxin + CDP (R02024, EC 1.17.4.1). Catalysed by ribonucleoside-diphosphate reductase alpha chain: A9CBEGH2_19670; ribonucleoside-diphosphate reductase beta chain: nrdB.
6. dCDP <=> dCTP. Reaction R02326. No gene is listed for this step.
7. New starting compound: UDP <=> dUDP. dUDP + Thioredoxin disulfide + H2O <=> Thioredoxin + UDP (R02018, EC 1.17.4.1). Catalysed by ribonucleoside-diphosphate reductase alpha chain: A9CBEGH2_19670; ribonucleoside-diphosphate reductase beta chain: nrdB.
8. dUDP <=> dUTP. Reaction R02331. No gene is listed for this step.

## Adenine ribonucleotide degradation, AMP => Urate (module M00958, partly present)
1. AMP => IMP. Reaction R00181. No gene is listed for this step.
2. IMP => Inosine. IMP + H2O <=> Inosine + Orthophosphate (R01126, EC 3.1.3.5). Catalysed by 5'-nucleotidase: A9CBEGH2_06720.
3. From the substrate of step 1: AMP => Adenosine. AMP + H2O <=> Adenosine + Orthophosphate (R00183, EC 3.1.3.5). Catalysed by 5'-nucleotidase: A9CBEGH2_06720.
4. Adenosine => Inosine. Adenosine + H2O <=> Inosine + Ammonia (R01560, EC 3.5.4.4). Catalysed by purine-nucleoside/S-methyl-5'-thioadenosine phosphorylase / adenosine deaminase: ylmD (A9CBEGH2_01740).
5. Inosine <=> Hypoxanthine. Inosine + Orthophosphate <=> Hypoxanthine + alpha-D-Ribose 1-phosphate (R01863, EC 2.4.2.1). Catalysed by purine-nucleoside phosphorylase: pupG (A9CBEGH2_23530); purine-nucleoside phosphorylase: A9CBEGH2_23620; purine-nucleoside/S-methyl-5'-thioadenosine phosphorylase / adenosine deaminase: ylmD.
6. Hypoxanthine => Xanthine. Reaction R01768 or R01769. No gene is listed for this step.
7. Xanthine => Urate. Reaction R02103 or R02107. No gene is listed for this step.

## Adenine ribonucleotide biosynthesis, IMP => ADP,ATP (module M00049, partly present)
1. IMP => N6-(1,2-Dicarboxyethyl)-AMP. GTP + IMP + L-Aspartate <=> GDP + Orthophosphate + N6-(1,2-Dicarboxyethyl)-AMP (R01135, EC 6.3.4.4). Catalysed by adenylosuccinate synthase: purA (A9CBEGH2_06550).
2. N6-(1,2-Dicarboxyethyl)-AMP => AMP. N6-(1,2-Dicarboxyethyl)-AMP <=> Fumarate + AMP (R01083, EC 4.3.2.2). Catalysed by adenylosuccinate lyase: A9CBEGH2_06520.
3. AMP <=> ADP. ATP + AMP <=> 2 ADP (R00127, EC 2.7.4.3). Catalysed by adenylate kinase: adk (A9CBEGH2_22760).
4. ADP <=> ATP. Reaction R00331. No gene is listed for this step.

## Pyrimidine deoxyribonucleotide biosynthesis, UDP => dTTP (module M00938, partly present)
1. UDP <=> dUDP. Reaction R02018 (A9CBEGH2_19670, nrdB), as in step 7 of module M00053.
2. dUDP <=> dUTP. Reaction R02331. No gene is listed for this step.
3. dUTP => dUMP. dUTP + H2O <=> dUMP + Diphosphate (R02100, EC 3.6.1.23). Catalysed by dUTP diphosphatase: dut (A9CBEGH2_10570).
4. dUMP => dTMP. Reaction R02101 or R06613. No gene is listed for this step.
5. dTMP => dTDP. ATP + dTMP <=> ADP + dTDP (R02094, EC 2.7.4.9). Catalysed by dTMP kinase: tmk (A9CBEGH2_19080).
6. dTDP <=> dTTP. Reaction R02093. No gene is listed for this step.

## Guanine ribonucleotide degradation, GMP => Urate (module M00959, partly present)
1. GMP => Guanosine. GMP + H2O <=> Guanosine + Orthophosphate (R01227, EC 3.1.3.5). Catalysed by 5'-nucleotidase: A9CBEGH2_06720.
2. Guanosine <=> Guanine. Guanosine + Orthophosphate <=> Guanine + alpha-D-Ribose 1-phosphate (R02147, EC 2.4.2.1). Catalysed by purine-nucleoside phosphorylase: pupG; purine-nucleoside phosphorylase: A9CBEGH2_23620; purine-nucleoside/S-methyl-5'-thioadenosine phosphorylase / adenosine deaminase: ylmD.
3. Guanine => Xanthine. Reaction R01676. No gene is listed for this step.
4. Xanthine => Urate. Reaction R02103 or R02107. No gene is listed for this step.

## Further reactions
* UMP <=> UDP. ATP + UMP <=> ADP + UDP (R00158, EC 2.7.4.22). Catalysed by uridylate kinase: pyrH (A9CBEGH2_08760).
* Adenine <=> AMP. AMP + Diphosphate <=> Adenine + 5-Phospho-alpha-D-ribose 1-diphosphate (R00190, EC 2.4.2.7). Catalysed by adenine phosphoribosyltransferase: apt (A9CBEGH2_05390).
* Adenine => Hypoxanthine. Adenine + H2O <=> Hypoxanthine + Ammonia (R01244, EC 3.5.4.2). Catalysed by adenine deaminase: ade (A9CBEGH2_16220).
* Hypoxanthine => IMP. IMP + Diphosphate <=> Hypoxanthine + 5-Phospho-alpha-D-ribose 1-diphosphate (R01132, EC 2.4.2.8). Catalysed by hypoxanthine phosphoribosyltransferase: hpt (A9CBEGH2_16970).
* dGMP => Deoxyguanosine. dGMP + H2O <=> Deoxyguanosine + Orthophosphate (R01968, EC 3.1.3.5). Catalysed by 5'-nucleotidase: A9CBEGH2_06720.
* Deoxyguanosine <=> Guanine. Deoxyguanosine + Orthophosphate <=> Guanine + 2-Deoxy-D-ribose 1-phosphate (R01969, EC 2.4.2.1). Catalysed by purine-nucleoside phosphorylase: pupG; purine-nucleoside phosphorylase: A9CBEGH2_23620.
* Guanine => GMP. GMP + Diphosphate <=> Guanine + 5-Phospho-alpha-D-ribose 1-diphosphate (R01229, EC 2.4.2.22, 2.4.2.8). Catalysed by hypoxanthine phosphoribosyltransferase: hpt; xanthine phosphoribosyltransferase: xpt1 (A9CBEGH2_04300).
* dGMP <=> dGDP. ATP + dGMP <=> ADP + dGDP (R02090, EC 2.7.4.8). Catalysed by guanylate kinase: gmk.
* Uracil => UMP. UMP + Diphosphate <=> Uracil + 5-Phospho-alpha-D-ribose 1-diphosphate (R00966, EC 2.4.2.9). Catalysed by uracil phosphoribosyltransferase: upp (A9CBEGH2_20750); pyrimidine operon attenuation protein / uracil phosphoribosyltransferase: pyrR (A9CBEGH2_23170).
* UMP => Uridine. UMP + H2O <=> Uridine + Orthophosphate (R00963, EC 3.1.3.5). Catalysed by 5'-nucleotidase: A9CBEGH2_06720.
* Uridine => UMP. ATP + Uridine <=> ADP + UMP (R00964, EC 2.7.1.48). Catalysed by uridine kinase: udk (A9CBEGH2_04460), A9CBEGH2_11410.
* Uridine => UMP. GTP + Uridine <=> GDP + UMP (R00968, EC 2.7.1.48). Catalysed by uridine kinase: udk, A9CBEGH2_11410.
* Uridine <=> Uracil. Uridine + Orthophosphate <=> Uracil + alpha-D-Ribose 1-phosphate (R01876, EC 2.4.2.2). Catalysed by pyrimidine-nucleoside phosphorylase: pdp (A9CBEGH2_08260).
* CMP => Cytidine. CMP + H2O <=> Cytidine + Orthophosphate (R00511, EC 3.1.3.5). Catalysed by 5'-nucleotidase: A9CBEGH2_06720.
* Cytidine => CMP. ATP + Cytidine <=> ADP + CMP (R00513, EC 2.7.1.48). Catalysed by uridine kinase: udk, A9CBEGH2_11410.
* CMP <=> CDP. ATP + CMP <=> ADP + CDP (R00512, EC 2.7.4.25). Catalysed by CMP/dCMP kinase: cmk (A9CBEGH2_06390).
* Cytidine => CMP. GTP + Cytidine <=> GDP + CMP (R00517, EC 2.7.1.48). Catalysed by uridine kinase: udk, A9CBEGH2_11410.
* Cytidine => Uridine. Cytidine + H2O <=> Uridine + Ammonia (R01878, EC 3.5.4.5). Catalysed by cytidine deaminase: A9CBEGH2_06160.
* Cytidine <=> Cytosine. Cytidine + Orthophosphate <=> Cytosine + alpha-D-Ribose 1-phosphate (R02296, EC 2.4.2.2). Catalysed by pyrimidine-nucleoside phosphorylase: pdp.
* dCMP => dUMP. dCMP + H2O <=> dUMP + Ammonia (R01663, EC 3.5.4.12). Catalysed by dCMP deaminase: A9CBEGH2_10440.
* dUMP => dUDP. ATP + dUMP <=> ADP + dUDP (R02098, EC 2.7.4.9). Catalysed by dTMP kinase: tmk.
* dUMP => Deoxyuridine. dUMP + H2O <=> Deoxyuridine + Orthophosphate (R02102, EC 3.1.3.5). Catalysed by 5'-nucleotidase: A9CBEGH2_06720.
* Deoxyuridine => dUMP. ATP + Deoxyuridine <=> ADP + dUMP (R02099, EC 2.7.1.21). Catalysed by thymidine kinase: tdk (A9CBEGH2_17360).
* dCMP => Deoxycytidine. dCMP + H2O <=> Deoxycytidine + Orthophosphate (R01664, EC 3.1.3.5). Catalysed by 5'-nucleotidase: A9CBEGH2_06720.
* dCMP <=> dCDP. ATP + dCMP <=> ADP + dCDP (R01665, EC 2.7.4.25). Catalysed by CMP/dCMP kinase: cmk.
* Deoxycytidine => Deoxyuridine. Deoxycytidine + H2O <=> Deoxyuridine + Ammonia (R02485, EC 3.5.4.5). Catalysed by cytidine deaminase: A9CBEGH2_06160.
* dTMP => Thymidine. dTMP + H2O <=> Thymidine + Orthophosphate (R01569, EC 3.1.3.5). Catalysed by 5'-nucleotidase: A9CBEGH2_06720.
* Thymidine => dTMP. ATP + Thymidine <=> ADP + dTMP (R01567, EC 2.7.1.21). Catalysed by thymidine kinase: tdk.
* Thymidine <=> Thymine. Thymidine + Orthophosphate <=> Thymine + 2-Deoxy-D-ribose 1-phosphate (R01570, EC 2.4.2.2). Catalysed by pyrimidine-nucleoside phosphorylase: pdp.
* dTTP => dTMP. dTTP + H2O <=> dTMP + Diphosphate (R11323, EC 3.6.1.-). Catalysed by nucleoside triphosphate pyrophosphatase: maf (A9CBEGH2_00680).
* Adenosine <=> Adenine. Adenosine + Orthophosphate <=> Adenine + alpha-D-Ribose 1-phosphate (R01561, EC 2.4.2.1). Catalysed by purine-nucleoside phosphorylase: pupG; purine-nucleoside phosphorylase: A9CBEGH2_23620; purine-nucleoside/S-methyl-5'-thioadenosine phosphorylase / adenosine deaminase: ylmD.
* Xanthine => Xanthosine 5'-phosphate. Xanthosine 5'-phosphate + Diphosphate <=> Xanthine + 5-Phospho-alpha-D-ribose 1-diphosphate (R02142, EC 2.4.2.22, 2.4.2.8). Catalysed by hypoxanthine phosphoribosyltransferase: hpt; xanthine phosphoribosyltransferase: xpt1.
* Xanthosine 5'-phosphate => Xanthosine. Xanthosine 5'-phosphate + H2O <=> Xanthosine + Orthophosphate (R02719, EC 3.1.3.5). Catalysed by 5'-nucleotidase: A9CBEGH2_06720.
* Xanthosine <=> Xanthine. Xanthosine + Orthophosphate <=> Xanthine + alpha-D-Ribose 1-phosphate (R02297, EC 2.4.2.1). Catalysed by purine-nucleoside phosphorylase: pupG; purine-nucleoside phosphorylase: A9CBEGH2_23620.
* ATP => dATP. ATP + Formate <=> dATP + CO2 + H2O (R11634, EC 1.1.98.6). Catalysed by ribonucleoside-triphosphate reductase (formate): nrdD_1 (A9CBEGH2_11700), nrdD_2 (A9CBEGH2_24030).
* GTP => dGTP. GTP + Formate <=> dGTP + CO2 + H2O (R11633, EC 1.1.98.6). Catalysed by ribonucleoside-triphosphate reductase (formate): nrdD_1, nrdD_2.
* UTP => UMP. UTP + H2O <=> UMP + Diphosphate (R00662, EC 3.6.1.-). Catalysed by nucleoside triphosphate pyrophosphatase: maf.
* UTP => dUTP. UTP + Formate <=> dUTP + CO2 + H2O (R11635, EC 1.1.98.6). Catalysed by ribonucleoside-triphosphate reductase (formate): nrdD_1, nrdD_2.
* CTP => CMP. CTP + H2O <=> CMP + Diphosphate (R00515, EC 3.6.1.-). Catalysed by nucleoside triphosphate pyrophosphatase: maf.
* CTP => dCTP. CTP + Formate <=> dCTP + CO2 + H2O (R11636, EC 1.1.98.6). Catalysed by ribonucleoside-triphosphate reductase (formate): nrdD_1, nrdD_2.
* XTP => Xanthosine 5'-phosphate. XTP + H2O <=> Xanthosine 5'-phosphate + Diphosphate (R02720, EC 3.6.1.66). Catalysed by XTP/dITP diphosphohydrolase: A9CBEGH2_10170.
* dITP => 2'-Deoxyinosine 5'-phosphate. dITP + H2O <=> 2'-Deoxyinosine 5'-phosphate + Diphosphate (R03531, EC 3.6.1.66). Catalysed by XTP/dITP diphosphohydrolase: A9CBEGH2_10170.
* 2'-Deoxyinosine 5'-phosphate => Deoxyinosine. 2'-Deoxyinosine 5'-phosphate + H2O <=> Deoxyinosine + Orthophosphate (R12958, EC 3.1.3.5). Catalysed by 5'-nucleotidase: A9CBEGH2_06720.
* Deoxyinosine <=> Hypoxanthine. Deoxyinosine + Orthophosphate <=> Hypoxanthine + 2-Deoxy-D-ribose 1-phosphate (R02748, EC 2.4.2.1). Catalysed by purine-nucleoside phosphorylase: pupG; purine-nucleoside phosphorylase: A9CBEGH2_23620.
* dAMP <=> dADP. ATP + dAMP <=> ADP + dADP (R01547, EC 2.7.4.3). Catalysed by adenylate kinase: adk.
* dAMP => Deoxyadenosine. dAMP + H2O <=> Deoxyadenosine + Orthophosphate (R02088, EC 3.1.3.5). Catalysed by 5'-nucleotidase: A9CBEGH2_06720.
* Deoxyadenosine <=> Adenine. Deoxyadenosine + Orthophosphate <=> Adenine + 2-Deoxy-D-ribose 1-phosphate (R02557, EC 2.4.2.1). Catalysed by purine-nucleoside phosphorylase: pupG; purine-nucleoside phosphorylase: A9CBEGH2_23620.
